One subsystem of 585529.3 (emmamglass/ProbioticsAndWomensHealth), a genome-scale metabolic model of Corynebacterium genitalium ATCC 33030: 10 reactions and 15 genes.
The model file names no subsystems; reactions are grouped by the subsystem or pathway that their identifiers have in BiGG, VMH, KEGG or MetaCyc, so a group may be only a fragment of its pathway.
Gene identifiers with a prefix, such as aex:Astex_0115, appear to be sequence matches in KEGG and can belong to other species.

- Acetyl-CoA + H2O -> Acetate + CoA + H+ in the cytosol. Acetyl-CoA hydrolase (EC 3.1.2.1), encoded by aex:Astex_0115.
- Ferricytochrome b1 + H2O + Pyruvate <-> Ferrocytochrome b1 + CO2 + Acetate + 2 H+ in the cytosol. Pyruvate:Ubiquinone Oxidoreductase (EC 1.2.5.1), encoded by cted:CTEST_11365.
- Acetylphosphate + H2O -> Phosphate + Acetate + H+ in the cytosol. Acylphosphatase (EC 3.6.1.7), encoded by cgv:CGLAU_08025.
- (R)-S-Lactoylglutathione + H2O <-> GSH + D-Lactate + H+ in the cytosol. Glyoxalase Ii (EC 3.1.2.6), encoded by cck:Ccar_17045 or haxi:HAALTHF_35130n or cmin:NCTC10288_01105 or glo:Glov_3342.
- (R)-S-Lactoylglutathione <-> 2-Oxopropanal + GSH in the cytosol. (R)-S-Lactoylglutathione methylglyoxal-lyase (isomerizing) (EC 4.4.1.5), encoded by acit:HPK19_02265 or age:AA314_07099 or rtn:A6122_0786.
- H2O + 2-Oxopropanal -> H+ + D-Lactate in the cytosol. (R)-Lactate Hydro-Lyase (EC 4.2.1.130), encoded by amyc:CU254_23335.
- H2O + Acetyl-CoA + Glyoxalate -> CoA + H+ + L-Malate in the cytosol. Malate Synthase (EC 2.3.3.9, 4.1.3.2), encoded by csan:E3227_04405.
- FAD + L-Malate <-> Oxaloacetate + FADH2 in the cytosol. (S)-Malate:(acceptor) oxidoreductase (EC 1.1.5.4), encoded by cgv:CGLAU_07800.
- 2 Cytochrome c3+ + L-Lactate <-> Pyruvate + 2 H+ + 2 Cytochrome c2+ in the cytosol. L-Lactate Dehydrogenase (Ferricytochrome) (EC 1.1.2.3), encoded by spiu:SPICUR_03650.
- NTP + Pyruvate <-> NDP + Phosphoenolpyruvate + H+ in the cytosol. NTP:pyruvate O2-phosphotransferase (EC 2.7.1.40), encoded by cgv:CGLAU_08130.

Genes: aex:Astex_0115, cgv:CGLAU_08130, cgv:CGLAU_08025, cck:Ccar_17045, haxi:HAALTHF_35130n, cmin:NCTC10288_01105, glo:Glov_3342, cted:CTEST_11365, acit:HPK19_02265, age:AA314_07099, rtn:A6122_0786, csan:E3227_04405, spiu:SPICUR_03650, amyc:CU254_23335, cgv:CGLAU_07800

Subsystem: Pyruvate metabolism